Cardiolipin Biosynthesis CL(14:0/18:2(9Z,12Z)/20:3(11Z,14Z,17Z)/20:3(11Z,14Z,17Z)) (SMP0275605)

Organism: Mus musculus
Category: Metabolite Pathway / Metabolic

Description:
Cardiolipin (CL) is an important component of the inner mitochondrial membrane where it constitutes about 20% of the total lipid composition. It is essential for the optimal function of numerous enzymes that are involved in mitochondrial energy metabolism (Wikipedia). Cardiolipin biosynthesis occurs mainly in the mitochondria, but there also exists an alternative synthesis route for CDP-diacylglycerol that takes place in the endoplasmic reticulum. This second route may supplement this pathway. All membrane-localized enzymes are coloured dark green in the image. First, dihydroxyacetone phosphate (or glycerone phosphate) from glycolysis is used by the cytosolic enzyme glycerol-3-phosphate dehydrogenase [NAD(+)] to synthesize sn-glycerol 3-phosphate. Second, the mitochondrial outer membrane enzyme glycerol-3-phosphate acyltransferase esterifies an acyl-group to the sn-1 position of sn-glycerol 3-phosphate to form 1-acyl-sn-glycerol 3-phosphate (lysophosphatidic acid or LPA). Third, the enzyme 1-acyl-sn-glycerol-3-phosphate acyltransferase converts LPA into phosphatidic acid (PA or 1,2-diacyl-sn-glycerol 3-phosphate) by esterifying an acyl-group to the sn-2 position of the glycerol backbone. PA is then transferred to the inner mitochondrial membrane to continue cardiolipin synthesis. Fourth, magnesium-dependent phosphatidate cytidylyltransferase catalyzes the conversion of PA into CDP-diacylglycerol. Fifth, CDP-diacylglycerol--glycerol-3-phosphate 3-phosphatidyltransferase synthesizes phosphatidylglycerophosphate (PGP). Sixth, phosphatidylglycerophosphatase and protein-tyrosine phosphatase dephosphorylates PGP to form phosphatidylglycerol (PG). Last, cardiolipin synthase catalyzes the synthesis of cardiolipin by transferring a phosphatidyl group from a second CDP-diacylglycerol to PG. It requires a divalent metal cation cofactor.

Proteins:
Glycerol-3-phosphate dehydrogenase [NAD(+)], cytoplasmic (Gpd1, P13707); Glycerol-3-phosphate dehydrogenase [NAD(+)], cytoplasmic (Gpd1, Q5DTS5); 1-Acyl-sn-glycerol-3-phosphate acyltransferase epsilon (Agpat5, Q9D1E8); 1-acyl-sn-glycerol-3-phosphate acyltransferase epsilon (Agpat5, Q8CGN6); Phosphatidate cytidylyltransferase 2 (Cds2, Q99L43); Phosphatidate cytidylyltransferase 2 (Cds2, Q6NSU1); CDP-diacylglycerol--glycerol-3-phosphate 3-phosphatidyltransferase, mitochondrial (Pgs1, Q8BHF7); CDP-diacylglycerol--glycerol-3-phosphate 3-phosphatidyltransferase, mitochondrial (Pgs1, Q8R4R7); Phosphatidylglycerophosphatase and protein-tyrosine phosphatase 1 (Ptpmt1, Q66GT5); Phosphatidylglycerophosphatase and protein-tyrosine phosphatase 1 (Ptpmt1, Q9D622); Glycerol-3-phosphate acyltransferase; Cardiolipin synthase

Genes in the diagram:
Gpam, Crls1

Metabolites:
CDP-DG(14:0/18:2(9Z,12Z)); Coenzyme A; Cytidine monophosphate; Cytidine triphosphate; Dihydroxyacetone phosphate; Glycerol 3-phosphate; Hydrogen Ion; Linoleoyl-CoA; LysoPA(14:0/0:0); NAD; NADH; PA(14:0/18:2(9Z,12Z)); PG(16:0/16:0); PGP(14:0/18:2(9Z,12Z)); Phosphate; Pyrophosphate; Tetradecanoyl-CoA ; Water

Reactions among these elements:
1. Dihydroxyacetone phosphate + NADH => Glycerol 3-phosphate + NAD; enzyme: Glycerol-3-phosphate dehydrogenase [NAD(+)], cytoplasmic (Gpd1)
2. CDP-DG(14:0/18:2(9Z,12Z)) + Glycerol 3-phosphate => PGP(14:0/18:2(9Z,12Z)) + Cytidine monophosphate; enzyme: CDP-diacylglycerol--glycerol-3-phosphate 3-phosphatidyltransferase, mitochondrial
3. Tetradecanoyl-CoA  + Glycerol 3-phosphate => Coenzyme A + LysoPA(14:0/0:0); enzyme: Glycerol-3-phosphate acyltransferase (Gpam), glycerol-3-phosphate acyltransferase
4. LysoPA(14:0/0:0) + Linoleoyl-CoA => Coenzyme A + PA(14:0/18:2(9Z,12Z)); enzyme: 1-Acyl-sn-glycerol-3-phosphate acyltransferase epsilon

References:
PMID 3027100, PMID 3755721, PMID 3015943, PMID 1721057, PMID 16682971, PMID 16141072